One subsystem of AGORA2 Actinobacillus pleuropneumoniae serovar 4 str M62, a genome-scale metabolic model of Actinobacillus pleuropneumoniae serovar 4 str M62, version 2.01: 25 reactions and 21 genes.

1. alcophosphamide:NAD+ oxidoreductase
   Aldophosphamide + proton + Nicotinamide adenine dinucleotide - reduced <=> Alcophosphamide + Nicotinamide adenine dinucleotide  (cytosol)
   Genes: APPSER4_RS05040 or APPSER4_RS09785

2. 2-carboxybenzaldehyde dehydrogenase
   Water + Nicotinamide adenine dinucleotide + o-Formylbenzoic acid <=> 2 proton + Nicotinamide adenine dinucleotide - reduced + Phthalate  (cytosol)
   Genes: APPSER4_RS06070 or APPSER4_RS00105 or DRF63_RS06660 or WP_005603169.1

3. Acetyl-CoA:chloramphenicol O3-acetyltransferase
   Acetyl-CoA + Chloramphenicol <=> Chloramphenicol 3-acetate + Coenzyme A  (cytosol)
   Genes: WP_005619029.1 or APPSER4_RS02315

4. cis-3-Chloro-2-propene-1-ol:NAD+ oxidoreductase
   cis-3-Chloro-2-propene-1-ol + Nicotinamide adenine dinucleotide <=> cis-3-Chloroallyl aldehyde + proton + Nicotinamide adenine dinucleotide - reduced  (cytosol)
   Genes: APPSER4_RS09785 or APPSER4_RS05040

5. Dichloromethane chloride-lyase (chloride-hydrolysing)
   Dichloromethane + Water <=> 2 Hydrochloric Acid + formaldehyde  (cytosol)
   Genes: APPSER4_RS05255 or WP_005604803.1

6. formaldehyde:NAD+ oxidoreductase (mycothiol-formylating)
   formaldehyde + Mycothiol + Nicotinamide adenine dinucleotide <=> proton + Nicotinamide adenine dinucleotide - reduced + S-Formylmycothiol  (cytosol)
   Genes: WP_005603169.1 or APPSER4_RS00105 or DRF63_RS06660 or APPSER4_RS06070

7. 5-deoxy-5-fluorocytidine aminohydrolase
   5-Deoxy-5-fluorocytidine + Water + proton <=> 5-Deoxy-5-fluorouridine + Ammonium  (cytosol)
   Genes: APPSER4_RS04475

8. fluoroacetaldehyde:L-threonine aldehydetransferase
   Fluoroacetaldehyde + L-threonine <=> 4-Fluoro-L-threonine + Acetaldehyde  (cytosol)
   Genes: WP_005604176.1

9. ATP:5-fluorouridine 5-phosphotransferase
   5-Fluorouridine + ATP <=> 5-Fluorouridine monophosphate + ADP  (cytosol)
   Genes: APPSER4_RS08555 or WP_005605691.1

10. 5-fluorouridine monophosphate:diphosphate phospho-alpha-D-ribosyl-transferase
   5-Fluorouracil + proton + 5-Phospho-alpha-D-ribose 1-diphosphate <=> 5-Fluorouridine monophosphate + Diphosphate  (cytosol)
   Genes: WP_005603732.1 or APPSER4_RS02220

11. Trichloroethanol:NAD+ Oxidoreductase, EC 1.1.1.1
   Chloral Hydrate + proton + Nicotinamide adenine dinucleotide - reduced => Trichloroethanol + Water + Nicotinamide adenine dinucleotide  (cytosol)
   Genes: APPSER4_RS05040 or APPSER4_RS09785

12. 4-Hydroxymethylsalicylaldehyde: NAD+ Oxidoreductase
   2-Hydroxy-4-hydroxymethyl-benzaldehyde + Water + Nicotinamide adenine dinucleotide <=> 4-Hydroxymethylsalicylate + 2 proton + Nicotinamide adenine dinucleotide - reduced  (cytosol)
   Genes: WP_005603169.1 or APPSER4_RS00105 or DRF63_RS06660 or APPSER4_RS06070

13. 1-Hydroxy-2-naphthaldehyde: NAD+ Oxidoreductase
   1-Hydroxy-2-naphthaldehyde + Water + Nicotinamide adenine dinucleotide <=> 1-Hydroxy-2-naphthoate + 2 proton + Nicotinamide adenine dinucleotide - reduced  (cytosol)
   Genes: APPSER4_RS06070 or DRF63_RS06660 or APPSER4_RS00105 or WP_005603169.1

14. 2-hydroxy-6-oxocyclohexane-1-carbonyl-CoA hydrolase (decyclizing)
   6-Oxo-2-hydroxycyclohexane-1-carboxyl-CoA + Water <=> 3-Hydroxypimelyl-CoA + proton  (cytosol)
   Genes: APPSER4_RS05980 or WP_005604962.1

15. 4-hydroxy-5-phenyltetrahydro-1,3-oxazin-2-one:NAD+ oxidoreductase
   4-Hydroxy-5-phenyltetrahydro-1,3-oxazin-2-one + Nicotinamide adenine dinucleotide <=> 5-Phenyl-1,3-oxazinane-2,4-dione + proton + Nicotinamide adenine dinucleotide - reduced  (cytosol)
   Genes: APPSER4_RS05040 or APPSER4_RS09785

16. 3-Isopropylbut-3-enoyl-CoA thioesterase
   3-Isopropylbut-3-enoyl-CoA + Water <=> 3-Isopropylbut-3-enoic acid + Coenzyme A + 2 proton  (cytosol)
   Genes: WP_005604962.1 or APPSER4_RS05980

17. 2-Ketocyclohexane-1-carboxyl-CoA Hydrolase
   2-Oxocyclohexane-1-carbonyl-CoA + Water <=> 2 proton + Pimeloyl-CoA  (cytosol)
   Genes: APPSER4_RS05980 or WP_005604962.1

18. ATP:5-methyldeoxycytidine-5-phosphate phosphotransferase
   ATP + Deoxy-5-methylcytidylate <=> 5-Methyldeoxycytidine diphosphate + ADP  (cytosol)
   Genes: pyrH

19. 3-Methylsalicylaldehyde: NAD+ Oxidoreductase
   Water + 2-Hydroxy-3-methylbenzaldehyde + Nicotinamide adenine dinucleotide <=> 3-Methylsalicylate + 2 proton + Nicotinamide adenine dinucleotide - reduced  (cytosol)
   Genes: WP_005603169.1 or APPSER4_RS00105 or DRF63_RS06660 or APPSER4_RS06070

20. 1-Naphthaldehyde: NAD+ Oxidoreductase
   1-Naphthaldehyde + Water + Nicotinamide adenine dinucleotide <=> alpha-Naphthoic acid + 2 proton + Nicotinamide adenine dinucleotide - reduced  (cytosol)
   Genes: WP_005603169.1 or DRF63_RS06660 or APPSER4_RS00105 or APPSER4_RS06070

21. 2-Naphthaldehyde: NAD+ Oxidoreductase
   2-Naphthaldehyde + Water + Nicotinamide adenine dinucleotide <=> beta-Naphthoic acid + 2 proton + Nicotinamide adenine dinucleotide - reduced  (cytosol)
   Genes: APPSER4_RS06070 or APPSER4_RS00105 or DRF63_RS06660 or WP_005603169.1

22. 2-phenyl-1,3-propanediol monocarbamate:NAD+ oxidoreductase
   2-Phenyl-1,3-propanediol monocarbamate + Nicotinamide adenine dinucleotide <=> 3-Carbamoyl-2-phenylpropionaldehyde + proton + Nicotinamide adenine dinucleotide - reduced  (cytosol)
   Genes: APPSER4_RS05040 or APPSER4_RS09785

23. trans-3-Chloro-2-propene-1-ol:NAD+ oxidoreductase
   Nicotinamide adenine dinucleotide + trans-3-Chloro-2-propene-1-ol <=> proton + Nicotinamide adenine dinucleotide - reduced + trans-3-Chloroallyl aldehyde  (cytosol)
   Genes: APPSER4_RS05040 or APPSER4_RS09785

24. 6-thioinosine 5-monophosphate:NAD+ oxidoreductase
   6-Thioinosine 5-monophosphate + Water + Nicotinamide adenine dinucleotide <=> 6-Thioxanthine 5-monophosphate + proton + Nicotinamide adenine dinucleotide - reduced  (cytosol)
   Genes: guaB

25. ATP:viomycin O-phosphotransferase
   ATP + Viomycin <=> ADP + proton + O-Phosphoviomycin  (cytosol)
   Genes: folA

Subsystem: Xenobiotics metabolism